# Cardiolipin Biosynthesis CL(18:0/18:2(9Z,12Z)/18:2(9Z,12Z)/18:1(11Z)) (SMP0078421, PW079437)

Organism: Bos taurus
Category: Metabolic

## Reactions
1. NADH + Dihydroxyacetone phosphate + Hydrogen Ion => NAD + Glycerol 3-phosphate; catalysed by Glycerol-3-phosphate dehydrogenase [NAD(+)], cytoplasmic (GPD1)
2. Stearoyl-CoA + Glycerol 3-phosphate => Coenzyme A + LPA(18:0/0:0); catalysed by Dihydroxyacetone phosphate acyltransferase (GNPAT)
3. Linoleoyl-CoA + LPA(18:0/0:0) => Coenzyme A + PA(18:0/18:2(9Z,12Z)); catalysed by 1-acyl-sn-glycerol-3-phosphate acyltransferase delta (AGPAT4)
4. Transport: PA(18:0/18:2(9Z,12Z)) [Mitochondrial Outer Membrane] => PA(18:0/18:2(9Z,12Z)) [Mitochondrial Inner Membrane]
5. Cytidine triphosphate + PA(18:0/18:2(9Z,12Z)) => CDP-DG(18:0/18:2(9Z,12Z)) + Pyrophosphate; catalysed by Phosphatidate cytidylyltransferase 2 (CDS2); EC 2.7.7.41
6. CDP-DG(18:0/18:2(9Z,12Z)) + Glycerol 3-phosphate => Cytidine monophosphate + PGP(18:0/18:2(9Z,12Z)); catalysed by CDP-diacylglycerol--glycerol-3-phosphate 3-phosphatidyltransferase, mitochondrial (PGS1); EC 2.7.8.5
7. Water + PGP(18:0/18:2(9Z,12Z)) => PG(18:0/18:2(9Z,12Z)) + Phosphate; catalysed by Protein tyrosine phosphatase, mitochondrial 1 (PTPMT1)
8. PG(18:0/18:2(9Z,12Z)) + CDP-DG(18:2(9Z,12Z)/18:1(11Z)) => Cytidine monophosphate + CL(18:0/18:2(9Z,12Z)/18:2(9Z,12Z)/18:1(11Z)); catalysed by CRLS1 protein (CRLS1)

## Linked pathways
Glycolysis via Dihydroxyacetone phosphate

## Proteins
Glycerol-3-phosphate dehydrogenase [NAD(+)], cytoplasmic (GPD1, Q5EA88); Phosphatidate cytidylyltransferase 2 (CDS2, A0JNC1); Dihydroxyacetone phosphate acyltransferase (GNPAT, A4IF87); CDP-diacylglycerol--glycerol-3-phosphate 3-phosphatidyltransferase, mitochondrial (PGS1, Q2KJ28); CRLS1 protein (CRLS1, A5PJS7); Protein tyrosine phosphatase, mitochondrial 1 (PTPMT1, Q2NKZ7); 1-acyl-sn-glycerol-3-phosphate acyltransferase delta (AGPAT4, Q5E9R2)

## Metabolites
CDP-DG(18:0/18:2(9Z,12Z)); CDP-DG(18:2(9Z,12Z)/18:1(11Z)); CL(18:0/18:2(9Z,12Z)/18:2(9Z,12Z)/18:1(11Z)); Coenzyme A; Cytidine monophosphate; Cytidine triphosphate; Dihydroxyacetone phosphate; Glycerol 3-phosphate; Hydrogen Ion; LPA(18:0/0:0); Linoleoyl-CoA; NAD; NADH; PA(18:0/18:2(9Z,12Z)); PG(18:0/18:2(9Z,12Z)); PGP(18:0/18:2(9Z,12Z)); Phosphate; Pyrophosphate; Stearoyl-CoA; Water

## Summary
Cardiolipin (CL) is an important component of the inner mitochondrial membrane where it constitutes about 20% of the total lipid composition. It is essential for the optimal function of numerous enzymes that are involved in mitochondrial energy metabolism. (Wikipedia) Cardiolipin biosynthesis occurs mainly in the mitochondria, but there also exists an alternative synthesis route for CDP-diacylglycerol that takes place in the endoplasmic reticulum. This second route may supplement this pathway. All membrane-localized enzymes are coloured dark green in the image. First, dihydroxyacetone phosphate (or glycerone phosphate) from glycolysis is used by the cytosolic enzyme glycerol-3-phosphate dehydrogenase [NAD(+)] to synthesize sn-glycerol 3-phosphate. Second, the mitochondrial outer membrane enzyme glycerol-3-phosphate acyltransferase esterifies an acyl-group to the sn-1 position of sn-glycerol 3-phosphate to form 1-acyl-sn-glycerol 3-phosphate (lysophosphatidic acid or LPA). Third, the enzyme 1-acyl-sn-glycerol-3-phosphate acyltransferase converts LPA into phosphatidic acid (PA or 1,2-diacyl-sn-glycerol 3-phosphate) by esterifying an acyl-group to the sn-2 position of the glycerol backbone. PA is then transferred to the inner mitochondrial membrane to continue cardiolipin synthesis. Fourth, magnesium-dependent phosphatidate cytidylyltransferase catalyzes the conversion of PA into CDP-diacylglycerol. Fifth, CDP-diacylglycerol--glycerol-3-phosphate 3-phosphatidyltransferase synthesizes phosphatidylglycerophosphate (PGP). Sixth, phosphatidylglycerophosphatase and protein-tyrosine phosphatase dephosphorylates PGP to form phosphatidylglycerol (PG). Last, cardiolipin synthase catalyzes the synthesis of cardiolipin by transferring a phosphatidyl group from a second CDP-diacylglycerol to PG. It requires a divalent metal cation cofactor.